Cardiolipin Biosynthesis CL(i-15:0/i-16:0/i-19:0/i-20:0) (SMP0449229)

Organism: Homo sapiens
Category: Metabolite Pathway / Metabolic

Summary
Cardiolipin (CL) is an important component of the inner mitochondrial membrane where it constitutes about 20% of the total lipid composition. It is essential for the optimal function of numerous enzymes that are involved in mitochondrial energy metabolism (Wikipedia). Cardiolipin biosynthesis occurs mainly in the mitochondria, but there also exists an alternative synthesis route for CDP-diacylglycerol that takes place in the endoplasmic reticulum. This second route may supplement this pathway. All membrane-localized enzymes are coloured dark green in the image. First, dihydroxyacetone phosphate (or glycerone phosphate) from glycolysis is used by the cytosolic enzyme glycerol-3-phosphate dehydrogenase [NAD(+)] to synthesize sn-glycerol 3-phosphate. Second, the mitochondrial outer membrane enzyme glycerol-3-phosphate acyltransferase esterifies an acyl-group to the sn-1 position of sn-glycerol 3-phosphate to form 1-acyl-sn-glycerol 3-phosphate (lysophosphatidic acid or LPA). Third, the enzyme 1-acyl-sn-glycerol-3-phosphate acyltransferase converts LPA into phosphatidic acid (PA or 1,2-diacyl-sn-glycerol 3-phosphate) by esterifying an acyl-group to the sn-2 position of the glycerol backbone. PA is then transferred to the inner mitochondrial membrane to continue cardiolipin synthesis. Fourth, magnesium-dependent phosphatidate cytidylyltransferase catalyzes the conversion of PA into CDP-diacylglycerol. Fifth, CDP-diacylglycerol--glycerol-3-phosphate 3-phosphatidyltransferase synthesizes phosphatidylglycerophosphate (PGP). Sixth, phosphatidylglycerophosphatase and protein-tyrosine phosphatase dephosphorylates PGP to form phosphatidylglycerol (PG). Last, cardiolipin synthase catalyzes the synthesis of cardiolipin by transferring a phosphatidyl group from a second CDP-diacylglycerol to PG. It requires a divalent metal cation cofactor.

References
PMID 16678169, PMID 21173190, PMID 22409430, PMID 18238778, PMID 16460752, PMID 24549054, PMID 7772607, PMID 14702039, PMID 17974005